1501391.3 (emmamglass/ProbioticsAndWomensHealth): Nitrotoluene degradation
Organism: Alistipes inops
3 reactions and 2 genes.
The model file names no subsystems; reactions are grouped by the subsystem or pathway that their identifiers have in BiGG, VMH, KEGG or MetaCyc, so a group may be only a fragment of its pathway.
Identifiers like cli:Clim_1438 are KEGG genes, often of other species, which seem to stand in for this genome's matching genes.

1. rxn07804, EC 1.-.-.-
   Trinitrotoluene + 2 NADPH + 2 H+ <-> 4-Hydroxylamino-2,6-dinitrotoluene + H2O + 2 NADP  (cytosol)
   Genes: cli:Clim_1438 or pmeg:FNZ07_14645

2. rxn07807, EC 1.-.-.-
   2 NADH + 2 H+ + Trinitrotoluene <-> H2O + 2 NAD + 4-Hydroxylamino-2,6-dinitrotoluene  (cytosol)
   Genes: cli:Clim_1438 or pmeg:FNZ07_14645

3. rxn07832, EC 1.-.-.-
   2 NADH + 2 H+ + Trinitrotoluene <-> 2-Hydroxylamino-4,6-dinitrotoluene + H2O + 2 NAD  (cytosol)
   Genes: cli:Clim_1438 or pmeg:FNZ07_14645